A KEGG organism pathway
Organism: Sphingobium sp. YBL2 (Prokaryotes > Bacteria > Alphaproteobacteria > Sphingobium)
Genes are placed on KEGG's reference pathway by orthology. The organism may not use every step.
Only part of this genome's gene assignments is listed here.

## Genes
* TZ53_15985: NAD-dependent DNA ligase LigA [K01972; EC 6.5.1.2]
* TZ53_15715: DNA helicase [K02314; EC 5.6.2.3]
* TZ53_16725: DNA primase [K02316; EC 2.7.7.101]
* TZ53_02645: DNA polymerase [K02335; EC 2.7.7.7]
* TZ53_19210: DNA polymerase III subunit alpha [K02337; EC 2.7.7.7]
* TZ53_02700: DNA polymerase III subunit beta [K02338; EC 2.7.7.7]
* TZ53_14380: DNA polymerase III subunit chi [K02339; EC 2.7.7.7]
* TZ53_04675: DNA polymerase III subunit delta [K02340; EC 2.7.7.7]
* TZ53_18795: DNA polymerase [K02341; EC 2.7.7.7]
* TZ53_00595: DNA polymerase III subunit epsilon [K02342; EC 2.7.7.7]
* TZ53_04535: DNA polymerase III subunit epsilon [K02342; EC 2.7.7.7]
* TZ53_17245: DNA polymerase III subunit gamma/tau [K02343; EC 2.7.7.7]
* TZ53_10330: single-stranded DNA-binding protein [K03111]
* TZ53_22765: single-stranded DNA-binding protein [K03111]
* TZ53_22880: single-stranded DNA-binding protein [K03111]
* TZ53_23155: hypothetical protein [K03111]
* TZ53_23715: single-stranded DNA-binding protein [K03111]
* TZ53_01055: ribonuclease HI [K03469; EC 3.1.26.4]
* TZ53_13840: ribonuclease HII [K03470; EC 3.1.26.4]
* TZ53_21585: phosphoglycerate mutase [K22316; EC 3.1.26.4, 3.1.3.73]

This pathway is DNA replication - Sphingobium sp. YBL2.
KEGG pathway syb03030
Class: Genetic Information Processing > Replication and repair

A complex network of interacting proteins and enzymes is required for DNA replication. Generally, DNA replication follows a multistep enzymatic pathway. At the DNA replication fork, a DNA helicase (DnaB or MCM complex) precedes the DNA synthetic machinery and unwinds the duplex parental DNA in cooperation with the SSB or RPA. On the leading strand, replication occurs continuously in a 5 to 3 direction, whereas on the lagging strand, DNA replication occurs discontinuously by synthesis and joining of short Okazaki fragments. In prokaryotes, the leading strand replication apparatus consists of a DNA polymerase (pol III core), a sliding clamp (beta), and a clamp loader (gamma delta complex). The DNA primase (DnaG) is needed to form RNA primers. Normally, during replication of the lagging-strand DNA template, an RNA primer is removed either by an RNase H or by the 5 to 3 exonuclease activity of DNA pol I, and the DNA ligase joins the Okazaki fragments. In eukaryotes, three DNA polymerases (alpha, delta, and epsilon) have been identified. DNA primase forms a permanent complex with DNA polymerase alpha. PCNA and RFC function as a clamp and a clamp loader. FEN 1 and RNase H1 remove the RNA from the Okazaki fragments and DNA ligase I joins the DNA.
